# Cardiolipin Biosynthesis CL(a-13:0/a-25:0/i-22:0/i-18:0) (SMP0045234, PW046138)

Organism: Homo sapiens
Category: Disease

## Reactions
1. NADH + Dihydroxyacetone phosphate + Hydrogen Ion => NAD + Glycerol 3-phosphate; catalyst: Glycerol-3-phosphate dehydrogenase [NAD(+)], cytoplasmic (GPD1)
2. Anteisotridecanoyl-CoA + Glycerol 3-phosphate => Coenzyme A + LPA(a-13:0/0:0); catalyst: Glycerol-3-phosphate acyltransferase 1, mitochondrial (GPAM)
3. Anteisopentacosanoyl-CoA + LPA(a-13:0/0:0) => Coenzyme A + PA(a-13:0/a-25:0); catalyst: 1-acyl-sn-glycerol-3-phosphate acyltransferase epsilon (AGPAT5)
4. Cytidine triphosphate + PA(a-13:0/a-25:0) => CDP-DG(a-13:0/a-25:0) + Pyrophosphate; catalyst: Phosphatidate cytidylyltransferase 2 (CDS2); EC 2.7.7.41
5. CDP-DG(a-13:0/a-25:0) + Glycerol 3-phosphate => PGP(a-13:0/a-25:0) + Cytidine monophosphate; catalyst: CDP-diacylglycerol--glycerol-3-phosphate 3-phosphatidyltransferase, mitochondrial (PGS1); EC 2.7.8.5
6. PGP(a-13:0/a-25:0) + Water => PG(a-13:0/a-25:0) + Phosphate; catalyst: Phosphatidylglycerophosphatase and protein-tyrosine phosphatase 1 (PTPMT1)
7. CDP-DG(i-22:0/i-18:0) + PG(a-13:0/a-25:0) => Cytidine monophosphate + CL(a-13:0/a-25:0/i-22:0/i-18:0); catalyst: Cardiolipin synthase (CRLS1)

## Linked pathways
Glycolysis via Dihydroxyacetone phosphate

## Proteins
Phosphatidate cytidylyltransferase 2 (CDS2, O95674); Cardiolipin synthase (CRLS1, Q9UJA2); CDP-diacylglycerol--glycerol-3-phosphate 3-phosphatidyltransferase, mitochondrial (PGS1, Q32NB8); Glycerol-3-phosphate acyltransferase 1, mitochondrial (GPAM, Q9HCL2); Glycerol-3-phosphate dehydrogenase [NAD(+)], cytoplasmic (GPD1, P21695); Phosphatidylglycerophosphatase and protein-tyrosine phosphatase 1 (PTPMT1, Q8WUK0); 1-acyl-sn-glycerol-3-phosphate acyltransferase epsilon (AGPAT5, Q9NUQ2)

## Metabolites
Anteisopentacosanoyl-CoA; Anteisotridecanoyl-CoA; CDP-DG(a-13:0/a-25:0); CDP-DG(i-22:0/i-18:0); CL(a-13:0/a-25:0/i-22:0/i-18:0); Coenzyme A; Cytidine monophosphate; Cytidine triphosphate; Dihydroxyacetone phosphate; Glycerol 3-phosphate; Hydrogen Ion; LPA(a-13:0/0:0); NAD; NADH; PA(a-13:0/a-25:0); PG(a-13:0/a-25:0); PGP(a-13:0/a-25:0); Phosphate; Pyrophosphate; Water

## Summary
Cardiolipin (CL) is an important component of the inner mitochondrial membrane where it constitutes about 20% of the total lipid composition. It is essential for the optimal function of numerous enzymes that are involved in mitochondrial energy metabolism. (Wikipedia) Cardiolipin biosynthesis occurs mainly in the mitochondria, but there also exists an alternative synthesis route for CDP-diacylglycerol that takes place in the endoplasmic reticulum. This second route may supplement this pathway. All membrane-localized enzymes are coloured dark green in the image. First, dihydroxyacetone phosphate (or glycerone phosphate) from glycolysis is used by the cytosolic enzyme glycerol-3-phosphate dehydrogenase [NAD(+)] to synthesize sn-glycerol 3-phosphate. Second, the mitochondrial outer membrane enzyme glycerol-3-phosphate acyltransferase esterifies an acyl-group to the sn-1 position of sn-glycerol 3-phosphate to form 1-acyl-sn-glycerol 3-phosphate (lysophosphatidic acid or LPA). Third, the enzyme 1-acyl-sn-glycerol-3-phosphate acyltransferase converts LPA into phosphatidic acid (PA or 1,2-diacyl-sn-glycerol 3-phosphate) by esterifying an acyl-group to the sn-2 position of the glycerol backbone. PA is then transferred to the inner mitochondrial membrane to continue cardiolipin synthesis. Fourth, magnesium-dependent phosphatidate cytidylyltransferase catalyzes the conversion of PA into CDP-diacylglycerol. Fifth, CDP-diacylglycerol--glycerol-3-phosphate 3-phosphatidyltransferase synthesizes phosphatidylglycerophosphate (PGP). Sixth, phosphatidylglycerophosphatase and protein-tyrosine phosphatase dephosphorylates PGP to form phosphatidylglycerol (PG). Last, cardiolipin synthase catalyzes the synthesis of cardiolipin by transferring a phosphatidyl group from a second CDP-diacylglycerol to PG. It requires a divalent metal cation cofactor. Newly synthesized cardiolipins undergo remodeling, a process carried out by the enzyme tafazzin. A mutated tafazzin gene disrupts this post-synthetic remodeling and causes Barth syndrome (BTHS), an X-linked human disease (PMID: 16973164). BTHS patients seem to lack acyl specificity and consequently, many potential cardiolipin species can exist (PMID: 16226238).

## References
PMID 16678169, PMID 21173190, PMID 22409430, PMID 18238778, PMID 16460752, PMID 24549054, PMID 7772607, PMID 14702039, PMID 17974005